metacyc_16_0_correct_with_REVERSE (sthiele/pyasp): D-galactose degradation IV
Organism: an organism or community that the file does not name
3 reactions.
The model file names no subsystems; reactions are grouped by the subsystem or pathway that their identifiers have in BiGG, VMH, KEGG or MetaCyc, so a group may be only a fragment of its pathway.

reaction | equation | compartment | EC | gene rule | PMID
D-Galactose:NADP+ 1-oxidoreductase | D-galactitol: C6H14O6 + NADP+: C21H25N7O17P3 <-> beta-D-galactose: C6H12O6 + NADPH: C21H26N7O17P3 + H+: H | CCO-CYTOSOL | - | - | -
D-galactitol dehydrogenase | D-galactitol: C6H14O6 + NAD+: C21H26N7O14P2 <-> L-xylo-3-hexulose: C6H12O6 + NADH: C21H27N7O14P2 + H+: H | CCO-CYTOSOL | - | - | -
L-xylo-3-hexulose reductase | L-xylo-3-hexulose: C6H12O6 + a reduced electron acceptor: <-> D-sorbitol: C6H14O6 + an oxidized electron acceptor: | CCO-CYTOSOL | - | - | -